Pathway: Starch and sucrose metabolism - Thermoanaerobacter sp. X513
KEGG pathway thx00500
Organism: Thermoanaerobacter sp. X513 (Prokaryotes > Bacteria > Clostridia > Thermoanaerobacter)
Genes are placed on KEGG's reference pathway by orthology. The organism may not use every step.
Class: Metabolism > Carbohydrate metabolism

Glycogen degradation, glycogen => glucose-6P (module M00855, partly present):
1) Starch => D-Glucose 1-phosphate. Starch + Orthophosphate <=> Amylose + D-Glucose 1-phosphate (R02111, EC 2.4.1.1). Catalysed by glycogen phosphorylase: Thet_1701.
2) D-Glucose 1-phosphate <=> D-Glucose 6-phosphate (R08639, EC 5.4.2.2). Catalysed by phosphomannomutase / phosphoglucomutase: Thet_0696.

Further reactions:
D-Glucose 1-phosphate => UDP-glucose. UTP + D-Glucose 1-phosphate <=> Diphosphate + UDP-glucose (R00289, EC 2.7.7.9). Catalysed by UTP--glucose-1-phosphate uridylyltransferase: Thet_0697.
D-Glucose => D-Glucose 6-phosphate. ATP + D-Glucose <=> ADP + D-Glucose 6-phosphate (R00299, EC 2.7.1.2). Catalysed by glucokinase: Thet_1923, Thet_1853, Thet_0084.
alpha,alpha-Trehalose => D-Glucose + beta-D-Glucose 1-phosphate. alpha,alpha-Trehalose + Orthophosphate <=> D-Glucose + beta-D-Glucose 1-phosphate (R02727, EC 2.4.1.64). Catalysed by alpha,alpha-trehalose phosphorylase: Thet_0742.
beta-D-Glucose 1-phosphate <=> D-Glucose 6-phosphate (R11310, EC 5.4.2.6). Catalysed by beta-phosphoglucomutase: Thet_0737.
D-Glucose 6-phosphate <=> D-Fructose 6-phosphate (R00771, EC 5.3.1.9). Catalysed by glucose-6-phosphate isomerase: Thet_1702.
alpha,alpha-Trehalose => alpha,alpha'-Trehalose 6-phosphate. alpha,alpha-Trehalose + Protein N(pi)-phospho-L-histidine <=> alpha,alpha'-Trehalose 6-phosphate + Protein histidine (R02780, EC 2.7.1.201). Catalysed by sugar PTS system EIIA component: Thet_0459, Thet_0207.
D-Glucose 1-phosphate + ADP-glucose => alpha-Maltose 1-phosphate. ADP-glucose + D-Glucose 1-phosphate <=> ADP + alpha-Maltose 1-phosphate (R11530, EC 2.4.1.342). Catalysed by alpha-maltose-1-phosphate synthase: Thet_0252.
Cellobiose => 6-Phospho-beta-D-glucosyl-(1,4)-D-glucose. Protein N(pi)-phospho-L-histidine + Cellobiose <=> Protein histidine + 6-Phospho-beta-D-glucosyl-(1,4)-D-glucose (R11172, EC 2.7.1.205). Catalysed by cellobiose PTS system EIIA component: Thet_0588, Thet_0307; cellobiose PTS system EIIB component: Thet_0586, Thet_0306; cellobiose PTS system EIIC component: Thet_0587, Thet_0304.
6-Phospho-beta-D-glucosyl-(1,4)-D-glucose => D-Glucose 6-phosphate + D-Glucose. 6-Phospho-beta-D-glucosyl-(1,4)-D-glucose + H2O <=> D-Glucose + D-Glucose 6-phosphate (R00839, EC 3.2.1.86). Catalysed by 6-phospho-beta-glucosidase: Thet_0308; 6-phospho-beta-glucosidase: Thet_0309.
Starch <=> Dextrin + Maltose (R02112, EC 3.2.1.133). Catalysed by cyclomaltodextrinase / maltogenic alpha-amylase / neopullulanase: Thet_1723.
Maltose => D-Glucose. Maltose + H2O <=> 2 D-Glucose (R00028, EC 3.2.1.20). Catalysed by alpha-glucosidase: Thet_0006.
Maltose => Maltose 6'-phosphate. Protein N(pi)-phospho-L-histidine + Maltose <=> Protein histidine + Maltose 6'-phosphate (R04111, EC 2.7.1.208). Catalysed by sugar PTS system EIIA component: Thet_0459, Thet_0207.
Maltose => alpha-Maltose 1-phosphate. ATP + Maltose <=> ADP + alpha-Maltose 1-phosphate (R09945, EC 2.7.1.175). Catalysed by maltokinase: Thet_0251.
Starch <=> Cyclomaltodextrin (R11260, EC 2.4.1.19). Catalysed by cyclomaltodextrin glucanotransferase: Thet_1730.
Cyclomaltodextrin => Maltodextrin. Cyclomaltodextrin + H2O <=> Maltodextrin (R03122, EC 3.2.1.54). Catalysed by cyclomaltodextrinase / maltogenic alpha-amylase / neopullulanase: Thet_1723.
Maltodextrin => Maltose. Maltodextrin + H2O <=> Maltose (R11262, EC 3.2.1.133). Catalysed by cyclomaltodextrinase / maltogenic alpha-amylase / neopullulanase: Thet_1723.
Sucrose => D-Glucose + D-Fructose. Sucrose + H2O <=> D-Fructose + D-Glucose (R00801, EC 3.2.1.20, 3.2.1.26). Catalysed by alpha-glucosidase: Thet_0006; beta-fructofuranosidase: Thet_1795.
D-Fructose => D-Fructose 6-phosphate. ATP + D-Fructose <=> ADP + D-Fructose 6-phosphate (R00760, EC 2.7.1.4). Catalysed by fructokinase: Thet_1794.
Sucrose => Sucrose 6-phosphate. Sucrose + Protein N(pi)-phospho-L-histidine <=> Sucrose 6-phosphate + Protein histidine (R00811, EC 2.7.1.211). Catalysed by sucrose PTS system EIIBCA or EIIBC component: Thet_0208.
Sucrose 6-phosphate => D-Fructose + D-Glucose 6-phosphate. Sucrose 6-phosphate + H2O <=> D-Fructose + D-Glucose 6-phosphate (R03921, EC 3.2.1.26). Catalysed by beta-fructofuranosidase: Thet_1795.
Dextran <=> Isomaltose (R11309, EC 3.2.1.11). Catalysed by dextranase: Thet_2161, Thet_2159.
